One subsystem of EMBL GEMs Corynebacterium glucuronolyticum DSM 44120, a genome-scale metabolic model of Corynebacterium glucuronolyticum DSM 44120: 58 reactions and 50 genes.
The model file names no subsystems; reactions are grouped by the subsystem or pathway that their identifiers have in BiGG, VMH, KEGG or MetaCyc, so a group may be only a fragment of its pathway.

- H2O + 2-Hydroxyhepta-2-4-dienedioate → 2,4-Dihydroxyhept-2-enedioate in the cytosol. 2hh24dd hydratase, encoded by CGLUCO_RS09370.
- 2,4-Dihydroxyhept-2-enedioate → Pyruvate + Succinic semialdehyde in the cytosol. 2,4-dihydroxyhept-2-ene-1,7-dioic acid aldolase (EC 4.1.2.52), no gene assigned.
- Methanol + NAD+ ⇌ Formaldehyde + H+ + NADH in the cytosol. Alcohol dehydrogenase (methanol) (EC 1.1.1.244), encoded by CGLUCO_RS08910.
- N-Acetyl-D-mannosamine + ATP → N-Acetyl-D-mannosamine 6-phosphate + ADP + H+ in the cytosol. N-acetyl-D-mannosamine kinase (EC 2.7.1.60), no gene assigned.
- N-Acetyl-D-mannosamine 6-phosphate ⇌ N-Acetyl-D-glucosamine 6-phosphate in the cytosol. N-acetylmannosamine 6-phosphate epimerase (EC 5.1.3.9), encoded by CGLUCO_RS10025.
- N-Acetyl-D-glucosamine 6-phosphate + H2O → Acetate + D-Glucosamine 6-phosphate in the cytosol. N-acetylglucosamine-6-phosphate deacetylase (EC 3.5.1.25), encoded by CGLUCO_RS10045.
- D-Glucosamine 6-phosphate + H2O → D-Fructose 6-phosphate + Ammonium in the cytosol. Glucosamine-6-phosphate deaminase (EC 3.5.99.6), encoded by nagB.
- D-Mannose 6-phosphate ⇌ D-Fructose 6-phosphate in the cytosol. Mannose-6-phosphate isomerase (EC 5.3.1.8), encoded by manA.
- L-Arabinose ⇌ L-Ribulose in the cytosol. L-arabinose isomerase (EC 5.3.1.4), encoded by araA.
- ATP + L-Ribulose → ADP + H+ + L-Ribulose 5-phosphate in the cytosol. L-ribulokinase (L-ribulose) (EC 2.7.1.16), encoded by CGLUCO_RS00525.
- L-Ribulose 5-phosphate ⇌ D-Xylulose 5-phosphate in the cytosol. L-ribulose-phosphate 4-epimerase (EC 5.1.3.4), encoded by CGLUCO_RS00530.
- Cytidine + H2O → Cytosine + D-Ribose in the cytosol. Cytidine hydrolase (EC 3.2.2.8), encoded by uriH.
- ATP + D-Ribose → ADP + H+ + Alpha-D-Ribose 5-phosphate in the cytosol. Ribokinase (EC 2.7.1.15), encoded by WP_084036748.1.
- ATP + Deoxyribose → 2-Deoxy-D-ribose 5-phosphate + ADP + H+ in the cytosol. Deoxyribokinase (EC 2.7.1.15), encoded by rbsK.
- 2-Deoxy-D-ribose 5-phosphate → Acetaldehyde + Glyceraldehyde 3-phosphate in the cytosol. Deoxyribose-phosphate aldolase (EC 4.1.2.4), encoded by deoC or deoC.
- H2O + Sucrose 6-phosphate → D-Fructose + D-Glucose 6-phosphate in the cytosol. Beta-fructofuranosidase (EC 3.2.1.26), encoded by CGLUCO_RS04725 or CGLUCO_RS00575.
- ATP + D-Fructose → ADP + D-Fructose 6-phosphate + H+ in the cytosol. Hexokinase (D-fructose:ATP) (EC 2.7.1.4), encoded by WP_005389033.1.
- D-Glucose 1-phosphate ⇌ D-Glucose 6-phosphate in the cytosol. Phosphoglucomutase (EC 5.4.2.5), encoded by pgm or CGLUCO_RS06420.
- D-Glucose 6-phosphate + UDPglucose → H+ + Alpha,alpha'-Trehalose 6-phosphate + UDP in the cytosol. Alpha,alpha-trehalose-phosphate synthase (UDP-forming) (EC 2.4.1.15), encoded by CGLUCO_RS10815.
- H2O + Alpha,alpha'-Trehalose 6-phosphate → D-Glucose 6-phosphate + D-Glucose in the cytosol. Trehalose-6-phosphate hydrolase (EC 3.2.1.93), encoded by CGLUCO_RS05225.
- H2O + Alpha,alpha'-Trehalose 6-phosphate → Phosphate + Trehalose in the cytosol. Trehalose-phosphatase (EC 3.1.3.12), encoded by otsB.
- Trehalose ⇌ Maltose in the cytosol. Maltose trehalose isomerase (EC 5.4.99.16), encoded by CGLUCO_RS09285 or treS.
- Maltose + Maltotriose → D-Glucose + Maltotetraose in the cytosol. Amylomaltase (maltotriose) (EC 2.4.1.25), encoded by WP_005389274.1.
- Maltose + Maltotetraose → D-Glucose + Maltopentaose in the cytosol. Amylomaltase (maltotetraose) (EC 2.4.1.25), encoded by WP_005389274.1.
- Maltose + Maltopentaose → D-Glucose + Maltohexaose in the cytosol. Amylomaltase (maltopentaose) (EC 2.4.1.25), encoded by WP_005389274.1.
- Maltose + Maltohexaose → D-Glucose + Maltoheptaose in the cytosol. Amylomaltase (maltohexaose) (EC 2.4.1.25), encoded by WP_005389274.1.
- Maltopentaose + Phosphate ⇌ D-Glucose 1-phosphate + Maltotetraose in the cytosol. Maltodextrin phosphorylase (maltopentaose) (EC 2.4.1.1), no gene assigned.
- H2O + Maltotetraose → D-Glucose + Maltotriose in the cytosol. Maltodextrin glucosidase (maltotetraose), no gene assigned.
- H2O + Maltotriose → D-Glucose + Maltose in the cytosol. Maltodextrin glucosidase (maltotriose) (EC 3.2.1.20), no gene assigned.
- ATP + D-Fructose 1-phosphate → ADP + D-Fructose 1,6-bisphosphate + H+ in the cytosol. Fructose-1-phosphate kinase (EC 2.7.1.56), encoded by CGLUCO_RS07370.
- ATP + D-Galactose ⇌ ADP + Alpha-D-Galactose 1-phosphate + H+ in the cytosol. Galactokinase (EC 2.7.1.6), encoded by galK.
- ATP + Glycerol → ADP + Glycerol 3-phosphate + H+ in the cytosol. Glycerol kinase (EC 2.7.1.30), encoded by glpK.
- ATP + D-Gluconate → 6-Phospho-D-gluconate + ADP + H+ in the cytosol. Gluconokinase (EC 2.7.1.12), encoded by CGLUCO_RS02655 or CGLUCO_RS10145.
- D-Glucuronate ⇌ D-Fructuronate in the cytosol. Glucuronate isomerase (D-glucuronate) (EC 5.3.1.12), encoded by uxaC.
- D-Mannonate + NAD+ ⇌ D-Fructuronate + H+ + NADH in the cytosol. Mannonate oxidoreductase (EC 1.1.1.57), encoded by WP_084036098.1.
- D-Galacturonate ⇌ D-Tagaturonate in the cytosol. Glucuronate isomerase (D-galacturonate) (EC 5.3.1.12), encoded by uxaC.
- H+ + Hydroxypyruvate + NADH → (R)-Glycerate + NAD+ in the cytosol. Hydroxypyruvate reductase (NADH) (EC 1.1.1.81), encoded by CGLUCO_RS09515.
- 2-Hydroxy-3-oxopropanoate + H+ + NADH ⇌ (R)-Glycerate + NAD+ in the cytosol. Tartronate semialdehyde reductase (EC 1.1.1.60), encoded by CGLUCO_RS00620.
- H+ + Hydroxypyruvate + NADPH → (R)-Glycerate + NADP+ in the cytosol. Hydroxypyruvate reductase (NADPH) (EC 1.1.1.81), encoded by CGLUCO_RS09515.
- D-Mannonate → 2-Dehydro-3-deoxy-D-gluconate + H2O in the cytosol. D-mannonate hydrolyase (EC 4.2.1.8), no gene assigned.
- 2-Oxobutanoate + CoA → Formate + Propanoyl-CoA in the cytosol. 2-Oxobutanoate formate lyase (EC 2.3.1.54), encoded by pflB or (pflA and pflB).
- 2-Oxobutanoate + CoA + Ferredoxin (oxidized form 4:2) ⇌ CO2 + H+ + Propanoyl-CoA + Ferredoxin (reduced form 4:2) in the cytosol. Pyruvate synthase, no gene assigned.
- Propanoyl-CoA + Succinate → Propionate (n-C3:0) + Succinyl-CoA in the cytosol. Propanoyl-CoA: succinate CoA-transferase (EC 2.8.3.1), encoded by scpC.
- ATP + CoA + Propionate (n-C3:0) → ADP + Phosphate + Propanoyl-CoA in the cytosol. Acetate-CoA ligase (ADP-forming) (EC 6.2.1.13), no gene assigned.
- Phosphate + Propanoyl-CoA → CoA + Propanoyl phosphate in the cytosol. Phosphate acetyltransferase (EC 2.3.1.8), encoded by pta.
- ADP + Propanoyl phosphate ⇌ ATP + Propionate (n-C3:0) in the cytosol. Propionate kinase (EC 2.7.2.15), encoded by otsB.
- Succinyl-CoA → (R)-Methylmalonyl-CoA in the cytosol. Methylmalonyl-CoA mutase (EC 5.4.99.2), encoded by scpA and CGLUCO_RS06490.
- (R)-Methylmalonyl-CoA ⇌ (S)-Methylmalonyl-CoA in the cytosol. Methylmalonyl-CoA epimerase (EC 5.1.99.1), encoded by mce.
- H+ + (S)-Methylmalonyl-CoA → CO2 + Propanoyl-CoA in the cytosol. Methylmalonyl-CoA decarboxylase (EC 4.1.1.9), no gene assigned.
- 2-Phosphoglycolate + H2O → Glycolate + Phosphate in the cytosol. Phosphoglycolate phosphatase (EC 3.1.3.18), encoded by CGLUCO_RS06420 or WP_084036804.1.
- D-Mannose 1-phosphate ⇌ D-Mannose 6-phosphate in the cytosol. Phosphomannomutase (EC 5.4.2.8), encoded by CGLUCO_RS03115 or CGLUCO_RS00675 or glmM.
- H2O + D-Mannose 6-phosphate → D-Mannose + Phosphate in the cytosol. Mannose 6-phosphate phosphatase, encoded by CGLUCO_RS05980.
- ATP + D-Mannose → ADP + H+ + D-Mannose 6-phosphate in the cytosol. Hexokinase (D-mannose:ATP) (EC 2.7.1.7), encoded by WP_005389033.1.
- H2O + Sucrose → D-Fructose + D-Glucose in the cytosol. Sucrose hydrolyzing enzyme (EC 3.2.1.48), encoded by CGLUCO_RS04725 or CGLUCO_RS00575.
- UDPglucose ⇌ UDPgalactose in the cytosol. UDPglucose 4-epimerase (EC 5.1.3.2), encoded by galE or CGLUCO_RS01730 or CGLUCO_RS00970.
- H2O + Uridine → D-Ribose + Uracil in the cytosol. Uridine hydrolase (EC 3.2.2.3), encoded by uriH.
- D-Xylose ⇌ D-Xylulose in the cytosol. Xylose isomerase (EC 5.3.1.5), no gene assigned.
- ATP + D-Xylulose → ADP + H+ + D-Xylulose 5-phosphate in the cytosol. Xylulokinase (EC 2.7.1.17), encoded by WP_005396144.1 or CGLUCO_RS00335.

Subsystem: Alternate Carbon Metabolism